R_gnavus (DriesClose/Validation-PaRMMoSaHN): melibiose degradation
Organism: an organism or community that the file does not name
30 reactions and 2 genes.

reaction | equation | compartment | EC | gene rule | PMID
Galactosylglycerol galactohydrolase | H2O + Galactosylglycerol → Glycerol + Galactose | cytosol | 3.2.1.22 | BPNJPA_10560 or BPNJPA_10565 | -
3-O-alpha-D-Galactosyl-1D-myo-inositol galactohydrolase | H2O + Galactinol → Galactose + L-Inositol | cytosol | 3.2.1.22 | BPNJPA_10560 or BPNJPA_10565 | -
Epimelibiose galactohydrolase | H2O + Epimelibiose → Galactose + D-Mannose | cytosol | 3.2.1.22 | BPNJPA_10560 or BPNJPA_10565 | -
Melibiitol galactohydrolase | H2O + Melibiitol → Sorbitol + Galactose | cytosol | 3.2.1.22 | BPNJPA_10560 or BPNJPA_10565 | -
a-galactosidase (stachyose) | H2O + Stachyose → Melitose + Galactose | cytosol | 3.2.1.22 | BPNJPA_10560 or BPNJPA_10565 | -
Raffinose galactohydrolase | H2O + Melitose → Sucrose + Galactose | cytosol | 3.2.1.22 | BPNJPA_10560 or BPNJPA_10565 | -
Raffinose galactohydrolase | H2O + Melitose → Sucrose + beta D-Galactose | cytosol | 3.2.1.22 | BPNJPA_10560 or BPNJPA_10565 | -
Raffinose galactohydrolase | H2O + Melitose → Sucrose + alpha-D-Galactose | cytosol | 3.2.1.22 | BPNJPA_10560 or BPNJPA_10565 | -
alpha-galactosidase, putative / melibiase, putative / alpha-D-galactoside galactohydrolase, putative | H2O + Digalactosylceramide ⇌ Galactose + Cerebroside | cytosol | 3.2.1.22 | BPNJPA_10560 or BPNJPA_10565 | -
alpha-galactosidase, putative / melibiase, putative / alpha-D-galactoside galactohydrolase, putative | H2O + DGDG ⇌ Galactose + MGDG | cytosol | 3.2.1.22 | BPNJPA_10560 or BPNJPA_10565 | -
rxn03838 | H2O + Manninotriose → Galactose + Melibiose | cytosol | 3.2.1.22 | BPNJPA_10560 or BPNJPA_10565 | -
melibiose galactohydrolase | H2O + Melibiose → D-Glucose + Galactose | cytosol | 3.2.1.22 | BPNJPA_10560 or BPNJPA_10565 | -
alpha-D-galactosidase | H2O + Melibiose → beta-D-Glucose + alpha-D-Galactose | cytosol | 3.2.1.22 | BPNJPA_10560 or BPNJPA_10565 | -
melibiose galactohydrolase | H2O + Melibiose → ALPHA-D-GLUCOSE + alpha-D-Galactose | cytosol | 3.2.1.22 | BPNJPA_10560 or BPNJPA_10565 | -
Digalactosylceramide galactohydrolase | H2O + Digalactosylceramide → Galactose + Cerebroside | cytosol | 3.2.1.22 | BPNJPA_10560 or BPNJPA_10565 | -
Digalactosyl-diacylglycerol galactohydrolase | H2O + DGDG → Galactose + MGDG | cytosol | 3.2.1.22 | BPNJPA_10560 or BPNJPA_10565 | -
Galactosylglycerol galactohydrolase | H2O + Galactosylglycerol → Glycerol + beta D-Galactose | cytosol | 3.2.1.22 | BPNJPA_10560 or BPNJPA_10565 | -
Galactosylglycerol galactohydrolase | H2O + Galactosylglycerol → Glycerol + alpha-D-Galactose | cytosol | 3.2.1.22 | BPNJPA_10560 or BPNJPA_10565 | -
1-alpha-D-Galactosyl-myo-inositol galactohydrolase | H2O + Galactinol → L-Inositol + beta D-Galactose | cytosol | 3.2.1.22 | BPNJPA_10560 or BPNJPA_10565 | -
1-alpha-D-Galactosyl-myo-inositol galactohydrolase | H2O + Galactinol → L-Inositol + alpha-D-Galactose | cytosol | 3.2.1.22 | BPNJPA_10560 or BPNJPA_10565 | -
Epimelibiose galactohydrolase | H2O + Epimelibiose → alpha-D-Galactose + ALPHA-D-MANNOSE | cytosol | 3.2.1.22 | BPNJPA_10560 or BPNJPA_10565 | -
Melibiitol galactohydrolase | H2O + Melibiitol → Sorbitol + beta D-Galactose | cytosol | 3.2.1.22 | BPNJPA_10560 or BPNJPA_10565 | -
Melibiitol galactohydrolase | H2O + Melibiitol → Sorbitol + alpha-D-Galactose | cytosol | 3.2.1.22 | BPNJPA_10560 or BPNJPA_10565 | -
R03634 | H2O + Stachyose → Melitose + beta D-Galactose | cytosol | 3.2.1.22 | BPNJPA_10560 or BPNJPA_10565 | -
R03634 | H2O + Stachyose → Melitose + alpha-D-Galactose | cytosol | 3.2.1.22 | BPNJPA_10560 or BPNJPA_10565 | -
Digalactosylceramide galactohydrolase | H2O + Digalactosylceramide → beta D-Galactose + Cerebroside | cytosol | 3.2.1.22 | BPNJPA_10560 or BPNJPA_10565 | -
Digalactosylceramide galactohydrolase | H2O + Digalactosylceramide → Cerebroside + alpha-D-Galactose | cytosol | 3.2.1.22 | BPNJPA_10560 or BPNJPA_10565 | -
Digalactosyl-diacylglycerol galactohydrolase | H2O + 2,3-Di-O-acyl-1-O-(6-O-alpha-D-galactosyl-beta-D-galactosyl)-D- glycerol → beta D-Galactose + MGDG | cytosol | 3.2.1.22 | BPNJPA_10560 or BPNJPA_10565 | -
Digalactosyl-diacylglycerol galactohydrolase | H2O + 2,3-Di-O-acyl-1-O-(6-O-alpha-D-galactosyl-beta-D-galactosyl)-D- glycerol → MGDG + alpha-D-Galactose | cytosol | 3.2.1.22 | BPNJPA_10560 or BPNJPA_10565 | -
R05549 | H2O + Manninotriose → Melibiose + alpha-D-Galactose | cytosol | 3.2.1.22 | BPNJPA_10560 or BPNJPA_10565 | -

Genes: BPNJPA_10560, BPNJPA_10565